ecModel_batch (SysBioChalmers/EnzymeConstrained_humanModels): N-glycan metabolism (part 2 of 2)
Organism: Homo sapiens
193 reactions and 62 genes.

- 7.5075e-05 prot_Q9UKM7 [extracellular] + pmet_HMR_7314 [Golgi apparatus] → (alpha-D-mannosyl)6-beta-D-mannosyl-diacetylchitobiosyl-L-asparagine (protein) (C) [Golgi apparatus] + mannose [Golgi apparatus]. (No2), encoded by MAN1B1.
- 7.5075e-05 prot_O60476 [extracellular] + pmet_HMR_7314 [Golgi apparatus] → (alpha-D-mannosyl)6-beta-D-mannosyl-diacetylchitobiosyl-L-asparagine (protein) (C) [Golgi apparatus] + mannose [Golgi apparatus]. (No3), encoded by MAN1A2.
- 7.5075e-05 prot_Q9UKM7 [extracellular] + pmet_HMR_7309 [Golgi apparatus] → (alpha-D-mannosyl)7-beta-D-mannosyl-diacetylchitobiosyl-L-asparagine, isoform C (protein) [Golgi apparatus] + mannose [Golgi apparatus]. (No2), encoded by MAN1B1.
- 7.5075e-05 prot_O60476 [extracellular] + pmet_HMR_7309 [Golgi apparatus] → (alpha-D-mannosyl)7-beta-D-mannosyl-diacetylchitobiosyl-L-asparagine, isoform C (protein) [Golgi apparatus] + mannose [Golgi apparatus]. (No3), encoded by MAN1A2.
- (alpha-D-mannosyl)7-beta-D-mannosyl-diacetylchitobiosyl-L-asparagine, isoform B (protein) + H2O → pmet_HMR_7311 in the Golgi apparatus. (arm), encoded by MAN1A1 or MAN1B1 or MAN1A2.
- 7.5075e-05 prot_P33908 [extracellular] + pmet_HMR_7311 [Golgi apparatus] → (alpha-D-mannosyl)6-beta-D-mannosyl-diacetylchitobiosyl-L-asparagine (protein) (B1) [Golgi apparatus] + mannose [Golgi apparatus]. (No1), encoded by MAN1A1.
- (alpha-D-mannosyl)6-beta-D-mannosyl-diacetylchitobiosyl-L-asparagine (protein) (B1) + H2O → pmet_HMR_7316 in the Golgi apparatus. (arm), encoded by MAN1A1 or MAN1B1 or MAN1A2.
- 7.5075e-05 prot_P33908 [extracellular] + pmet_HMR_7316 [Golgi apparatus] → (alpha-D-mannosyl)5-beta-D-mannosyl-diacetylchitobiosyl-L-asparagine (protein) (B1) [Golgi apparatus] + mannose [Golgi apparatus]. (No1), encoded by MAN1A1.
- (alpha-D-mannosyl)5-beta-D-mannosyl-diacetylchitobiosyl-L-asparagine (protein) (B1) + H2O → pmet_HMR_7321 in the Golgi apparatus. (arm), encoded by MAN1A1 or MAN1B1 or MAN1A2.
- 7.5075e-05 prot_P33908 [extracellular] + pmet_HMR_7321 [Golgi apparatus] → (alpha-D-mannosyl)4-beta-D-mannosyl-diacetylchitobiosyl-L-asparagine (protein) [Golgi apparatus] + mannose [Golgi apparatus]. (No1), encoded by MAN1A1.
- 7.5075e-05 prot_Q9UKM7 [extracellular] + pmet_HMR_7321 [Golgi apparatus] → (alpha-D-mannosyl)4-beta-D-mannosyl-diacetylchitobiosyl-L-asparagine (protein) [Golgi apparatus] + mannose [Golgi apparatus]. (No2), encoded by MAN1B1.
- 7.5075e-05 prot_O60476 [extracellular] + pmet_HMR_7321 [Golgi apparatus] → (alpha-D-mannosyl)4-beta-D-mannosyl-diacetylchitobiosyl-L-asparagine (protein) [Golgi apparatus] + mannose [Golgi apparatus]. (No3), encoded by MAN1A2.
- 7.5075e-05 prot_Q9UKM7 [extracellular] + pmet_HMR_7316 [Golgi apparatus] → (alpha-D-mannosyl)5-beta-D-mannosyl-diacetylchitobiosyl-L-asparagine (protein) (B1) [Golgi apparatus] + mannose [Golgi apparatus]. (No2), encoded by MAN1B1.
- 7.5075e-05 prot_O60476 [extracellular] + pmet_HMR_7316 [Golgi apparatus] → (alpha-D-mannosyl)5-beta-D-mannosyl-diacetylchitobiosyl-L-asparagine (protein) (B1) [Golgi apparatus] + mannose [Golgi apparatus]. (No3), encoded by MAN1A2.
- 7.5075e-05 prot_Q9UKM7 [extracellular] + pmet_HMR_7311 [Golgi apparatus] → (alpha-D-mannosyl)6-beta-D-mannosyl-diacetylchitobiosyl-L-asparagine (protein) (B1) [Golgi apparatus] + mannose [Golgi apparatus]. (No2), encoded by MAN1B1.
- 7.5075e-05 prot_O60476 [extracellular] + pmet_HMR_7311 [Golgi apparatus] → (alpha-D-mannosyl)6-beta-D-mannosyl-diacetylchitobiosyl-L-asparagine (protein) (B1) [Golgi apparatus] + mannose [Golgi apparatus]. (No3), encoded by MAN1A2.
- (alpha-D-mannosyl)7-beta-D-mannosyl-diacetylchitobiosyl-L-asparagine, isoform B (protein) + H2O → pmet_HMR_7312 in the Golgi apparatus. (arm), encoded by MAN1A1 or MAN1B1 or MAN1A2.
- 7.5075e-05 prot_P33908 [extracellular] + pmet_HMR_7312 [Golgi apparatus] → (alpha-D-mannosyl)6-beta-D-mannosyl-diacetylchitobiosyl-L-asparagine (protein) (B2) [Golgi apparatus] + mannose [Golgi apparatus]. (No1), encoded by MAN1A1.
- (alpha-D-mannosyl)6-beta-D-mannosyl-diacetylchitobiosyl-L-asparagine (protein) (B2) + H2O → pmet_HMR_7317 in the Golgi apparatus. (arm), encoded by MAN1A1 or MAN1B1 or MAN1A2.
- 7.5075e-05 prot_P33908 [extracellular] + pmet_HMR_7317 [Golgi apparatus] → (alpha-D-mannosyl)5-beta-D-mannosyl-diacetylchitobiosyl-L-asparagine (protein) (B1) [Golgi apparatus] + mannose [Golgi apparatus]. (No1), encoded by MAN1A1.
- 7.5075e-05 prot_Q9UKM7 [extracellular] + pmet_HMR_7317 [Golgi apparatus] → (alpha-D-mannosyl)5-beta-D-mannosyl-diacetylchitobiosyl-L-asparagine (protein) (B1) [Golgi apparatus] + mannose [Golgi apparatus]. (No2), encoded by MAN1B1.
- 7.5075e-05 prot_O60476 [extracellular] + pmet_HMR_7317 [Golgi apparatus] → (alpha-D-mannosyl)5-beta-D-mannosyl-diacetylchitobiosyl-L-asparagine (protein) (B1) [Golgi apparatus] + mannose [Golgi apparatus]. (No3), encoded by MAN1A2.
- (alpha-D-mannosyl)6-beta-D-mannosyl-diacetylchitobiosyl-L-asparagine (protein) (B2) + H2O → pmet_HMR_7318 in the Golgi apparatus. (arm), encoded by MAN1A1 or MAN1B1 or MAN1A2.
- 7.5075e-05 prot_P33908 [extracellular] + pmet_HMR_7318 [Golgi apparatus] → (alpha-D-mannosyl)5-beta-D-mannosyl-diacetylchitobiosyl-L-asparagine (protein) (B2) [Golgi apparatus] + mannose [Golgi apparatus]. (No1), encoded by MAN1A1.
- (alpha-D-mannosyl)5-beta-D-mannosyl-diacetylchitobiosyl-L-asparagine (protein) (B2) + H2O → pmet_HMR_7322 in the Golgi apparatus. (arm), encoded by MAN1A1 or MAN1B1 or MAN1A2.
- 7.5075e-05 prot_P33908 [extracellular] + pmet_HMR_7322 [Golgi apparatus] → (alpha-D-mannosyl)4-beta-D-mannosyl-diacetylchitobiosyl-L-asparagine (protein) [Golgi apparatus] + mannose [Golgi apparatus]. (No1), encoded by MAN1A1.
- 7.5075e-05 prot_Q9UKM7 [extracellular] + pmet_HMR_7322 [Golgi apparatus] → (alpha-D-mannosyl)4-beta-D-mannosyl-diacetylchitobiosyl-L-asparagine (protein) [Golgi apparatus] + mannose [Golgi apparatus]. (No2), encoded by MAN1B1.
- 7.5075e-05 prot_O60476 [extracellular] + pmet_HMR_7322 [Golgi apparatus] → (alpha-D-mannosyl)4-beta-D-mannosyl-diacetylchitobiosyl-L-asparagine (protein) [Golgi apparatus] + mannose [Golgi apparatus]. (No3), encoded by MAN1A2.
- 7.5075e-05 prot_Q9UKM7 [extracellular] + pmet_HMR_7318 [Golgi apparatus] → (alpha-D-mannosyl)5-beta-D-mannosyl-diacetylchitobiosyl-L-asparagine (protein) (B2) [Golgi apparatus] + mannose [Golgi apparatus]. (No2), encoded by MAN1B1.
- 7.5075e-05 prot_O60476 [extracellular] + pmet_HMR_7318 [Golgi apparatus] → (alpha-D-mannosyl)5-beta-D-mannosyl-diacetylchitobiosyl-L-asparagine (protein) (B2) [Golgi apparatus] + mannose [Golgi apparatus]. (No3), encoded by MAN1A2.
- 7.5075e-05 prot_Q9UKM7 [extracellular] + pmet_HMR_7312 [Golgi apparatus] → (alpha-D-mannosyl)6-beta-D-mannosyl-diacetylchitobiosyl-L-asparagine (protein) (B2) [Golgi apparatus] + mannose [Golgi apparatus]. (No2), encoded by MAN1B1.
- 7.5075e-05 prot_O60476 [extracellular] + pmet_HMR_7312 [Golgi apparatus] → (alpha-D-mannosyl)6-beta-D-mannosyl-diacetylchitobiosyl-L-asparagine (protein) (B2) [Golgi apparatus] + mannose [Golgi apparatus]. (No3), encoded by MAN1A2.
- H2O + PA6 → pmet_HMR_7580 in the extracellular. (arm), encoded by FUCA2 or FUCA1.
- pmet_HMR_7580 + 1.6244e-05 prot_Q9BTY2 → 6-deoxy-L-galactose + de-Fuc form of PA6 in the extracellular. (No1), encoded by FUCA2.
- pmet_HMR_7580 + 1.6244e-05 prot_P04066 → 6-deoxy-L-galactose + de-Fuc form of PA6 in the extracellular. (No2), encoded by FUCA1.
- H2O + PA6 → pmet_HMR_7582 in the lysosome. (arm), encoded by FUCA2 or FUCA1.
- 1.6244e-05 prot_Q9BTY2 [extracellular] + pmet_HMR_7582 [lysosome] → 6-deoxy-L-galactose [lysosome] + de-Fuc form of PA6 [lysosome]. (No1), encoded by FUCA2.
- de-Fuc form of PA6 [lysosome] + H2O [lysosome] + 1.0684e-06 prot_P20933 [extracellular] → L-asparagine [lysosome] + de-Fuc form of PA6 (wo peptide linkage) [lysosome]. (No1), encoded by AGA.
- de-Fuc form of PA6 (wo peptide linkage) [lysosome] + H2O [lysosome] + 0.00013175 prot_Q8NFI3 [extracellular] → de-Fuc, GlcNAc removed PA6 (wo peptide linkage) [lysosome] + N-acetylglucosamine [lysosome]. (No1), encoded by ENGASE.
- de-Fuc, GlcNAc removed PA6 (wo peptide linkage) + 2 H2O → pmet_HMR_7576 in the lysosome. (arm), encoded by CTSA or NEU3 or GLB1 or NEU1.
- pmet_HMR_7576 [lysosome] + 1.5632e-07 prot_P10619 [extracellular] → l2n2m2mn [lysosome] + 2 N-acetylneuraminate [lysosome]. (No1), encoded by CTSA.
- 2 H2O [lysosome] + l2n2m2mn [lysosome] + 1.5632e-07 prot_P16278 [extracellular] + 1.5632e-07 prot_P10619 [extracellular] + 1.5632e-07 prot_Q99519 [extracellular] + 1.5632e-07 prot_P34059 [extracellular] → 2 galactose [lysosome] + n2m2mn [lysosome]. (No1), encoded by CTSA and GALNS and GLB1 and NEU1.
- 2 H2O + n2m2mn → pmet_HMR_7578 in the lysosome. (arm), encoded by HEXB or HEXD or HEXA.
- 2.0032e-07 prot_P07686 [extracellular] + pmet_HMR_7578 [lysosome] → (alpha-D-mannosyl)2-beta-D-mannosyl-N-acetylglucosamine [lysosome] + 2 N-acetylglucosamine [lysosome]. (No1), encoded by HEXB.
- (alpha-D-mannosyl)2-beta-D-mannosyl-N-acetylglucosamine + 2 H2O → pmet_HMR_7428 in the lysosome. (arm), encoded by MAN2B2 or MAN2B1 or MAN2C1.
- pmet_HMR_7428 [lysosome] + 1.294e-05 prot_Q9Y2E5 [extracellular] → beta-1,4-mannose-N-acetylglucosamine [lysosome] + 2 mannose [lysosome]. (No1), encoded by MAN2B2.
- beta-1,4-mannose-N-acetylglucosamine [lysosome] + H2O [lysosome] + 5.9186e-06 prot_O00462 [extracellular] → mannose [lysosome] + N-acetylglucosamine [lysosome]. (No1), encoded by MANBA.
- pmet_HMR_7428 [lysosome] + 1.294e-05 prot_O00754 [extracellular] → beta-1,4-mannose-N-acetylglucosamine [lysosome] + 2 mannose [lysosome]. (No2), encoded by MAN2B1.
- pmet_HMR_7428 [lysosome] + 1.294e-05 prot_Q9NTJ4 [extracellular] → beta-1,4-mannose-N-acetylglucosamine [lysosome] + 2 mannose [lysosome]. (No3), encoded by MAN2C1.
- 2.0032e-07 prot_Q8WVB3 [extracellular] + pmet_HMR_7578 [lysosome] → (alpha-D-mannosyl)2-beta-D-mannosyl-N-acetylglucosamine [lysosome] + 2 N-acetylglucosamine [lysosome]. (No2), encoded by HEXD.
- 2.0032e-07 prot_P06865 [extracellular] + pmet_HMR_7578 [lysosome] → (alpha-D-mannosyl)2-beta-D-mannosyl-N-acetylglucosamine [lysosome] + 2 N-acetylglucosamine [lysosome]. (No3), encoded by HEXA.
- pmet_HMR_7576 [lysosome] + 1.2077e-05 prot_Q9UQ49 [extracellular] → l2n2m2mn [lysosome] + 2 N-acetylneuraminate [lysosome]. (No2), encoded by NEU3.
- 1.9069e-06 prot_P16278 [extracellular] + pmet_HMR_7576 [lysosome] → l2n2m2mn [lysosome] + 2 N-acetylneuraminate [lysosome]. (No3), encoded by GLB1.
- pmet_HMR_7576 [lysosome] + 1.2077e-05 prot_Q99519 [extracellular] → l2n2m2mn [lysosome] + 2 N-acetylneuraminate [lysosome]. (No4), encoded by NEU1.
- 1.6244e-05 prot_P04066 [extracellular] + pmet_HMR_7582 [lysosome] → 6-deoxy-L-galactose [lysosome] + de-Fuc form of PA6 [lysosome]. (No2), encoded by FUCA1.
- H2O [lysosome] + n2m2nmasn [lysosome] + 1.0684e-06 prot_P20933 [extracellular] → L-asparagine [lysosome] + n2m2nm [lysosome]. (No1), encoded by AGA.
- H2O [lysosome] + n2m2nm [lysosome] + 0.00013175 prot_Q8NFI3 [extracellular] → n2m2nmn [lysosome] + N-acetylglucosamine [lysosome]. (No1), encoded by ENGASE.
- 3 H2O + n2m2nmn → pmet_HMR_7587 in the lysosome. (arm), encoded by HEXB or HEXD or HEXA.
- 2.0032e-07 prot_P07686 [extracellular] + pmet_HMR_7587 [lysosome] → (alpha-D-mannosyl)2-beta-D-mannosyl-N-acetylglucosamine [lysosome] + 3 N-acetylglucosamine [lysosome]. (No1), encoded by HEXB.
- 2.0032e-07 prot_Q8WVB3 [extracellular] + pmet_HMR_7587 [lysosome] → (alpha-D-mannosyl)2-beta-D-mannosyl-N-acetylglucosamine [lysosome] + 3 N-acetylglucosamine [lysosome]. (No2), encoded by HEXD.
- 2.0032e-07 prot_P06865 [extracellular] + pmet_HMR_7587 [lysosome] → (alpha-D-mannosyl)2-beta-D-mannosyl-N-acetylglucosamine [lysosome] + 3 N-acetylglucosamine [lysosome]. (No3), encoded by HEXA.
- dehydrodolichol-diphosphate → dolichyl-diphosphate in the cytosol. HMR 7255, no gene assigned.
- dolichyl-diphosphate [cytosol] + H2O [cytosol] + 1.1574e-06 prot_Q86YN1 [extracellular] → dolichyl-phosphate [cytosol] + Pi [cytosol]. (No1), encoded by DOLPP1.
- L-asparagine + 0.1 (Alpha-D-Glucosyl)3-(Alpha-D-Mannosyl)8-Beta-D-Mannosyl-Diacetylchitobiosyldiphosphodolichol, Human Uterine Homolog → (alpha-D-Glucosyl)3-(alpha-D-mannosyl)8-beta-D-mannosyl-diacetylchitobiosyl-L-asparagine (protein) + H+ + 0.1 Dolichol Diphosphate, Human Uterine Homolog in the endoplasmic reticulum. Dolichyl-Diphosphooligosaccharide:Protein-L-Asparagine Oligopolysaccharidotransferase (Uterus) (EC 2.4.1.119), encoded by RPN2 and DAD1 and RPN1 and DDOST.
- H2O [endoplasmic reticulum] + 0.1 Dolichol Diphosphate, Human Uterine Homolog [endoplasmic reticulum] + 1.1574e-06 prot_Q86YN1 [extracellular] → H+ [endoplasmic reticulum] + Pi [endoplasmic reticulum] + 0.1 Dolichyl Phosphate [endoplasmic reticulum]. Dolichyl-Diphosphate Phosphohydrolase, Human (Uterus) (No1), encoded by DOLPP1.
- H2O [endoplasmic reticulum] + 0.1 Dolichyl Phosphate [endoplasmic reticulum] + 5.0875e-08 prot_Q5BKT4 [extracellular] → Pi [endoplasmic reticulum] + 0.1 Dolichol, Human Uterine Homolog [endoplasmic reticulum]. Dolichyl-Phosphate-Glucose-Glycolipid Alpha-Glucosyltransferase (Uterus) (No1), encoded by ALG10.
- 0.1 Dolichol, Human Uterine Homolog [endoplasmic reticulum] → 0.1 Dolichol, Human Uterine Homolog [cytosol]. Dolichol Diffusion, Human (Uterus) (EC 3.6.1.43), no gene assigned.
- CTP + 0.1 Dolichol, Human Uterine Homolog → CDP + H+ + 0.1 Dolichyl Phosphate in the cytosol. Dolichol Kinase, Human (Uterus) (EC 2.7.1.108), no gene assigned.
- GDP-mannose [cytosol] + 0.1 Dolichyl Phosphate [cytosol] + 95.7854 prot_Q9BV10 [extracellular] → GDP [cytosol] + 0.1 Dolichyl Phosphate D-Mannose, Human Uterine Homolog [cytosol]. Dolichyl-Phosphate-Mannose-Glycolipid Alpha-Mannosyltransferase (Uterus) (No1), encoded by ALG12.
- 0.1 Dolichyl Phosphate D-Mannose, Human Uterine Homolog [cytosol] → 0.1 Dolichyl Phosphate D-Mannose, Human Uterine Homolog [endoplasmic reticulum]. Dolichol-Phosphate Mannose Flippase (Uterus) (EC 3.1.4.48), no gene assigned.
- 0.1 Dolichyl Phosphate D-Mannose, Human Uterine Homolog + 0.1 (Alpha-D-Mannosyl)4-Beta-D-Mannosyl-Diacetylchitobiosyldiphosphodolichol, Human Uterine Homolog → H+ + 0.1 Dolichyl Phosphate + 0.1 (Alpha-D-Mannosyl)5-Beta-D-Mannosyl-Diacetylchitobiosyldiphosphodolichol, Human Uterine Homolog in the endoplasmic reticulum. Dolichol-Phosphate Phosphohydrolase, Human (Uterus) (EC 3.1.3.51), no gene assigned.
- 0.1 Dolichyl Phosphate D-Mannose, Human Uterine Homolog [endoplasmic reticulum] + 0.1 (Alpha-D-Mannosyl)5-Beta-D-Mannosyl-Diacetylchitobiosyldiphosphodolichol, Human Uterine Homolog [endoplasmic reticulum] + 95.7854 prot_O60762 [extracellular] + 95.7854 prot_O94777 [extracellular] + 95.7854 prot_Q9P2X0 [extracellular] → H+ [endoplasmic reticulum] + 0.1 Dolichyl Phosphate [endoplasmic reticulum] + 0.1 (Alpha-D-Mannosyl)6-Beta-D-Mannosyl-Diacetylchitobiosyldiphosphodolichol, Human Uterine Homolog [endoplasmic reticulum]. Dolichyl-Phosphate D-Mannosyltransferase (Uterus) (No1), encoded by DPM1 and DPM2 and DPM3.
- 0.1 Dolichyl Phosphate D-Mannose, Human Uterine Homolog [endoplasmic reticulum] + 0.1 (Alpha-D-Mannosyl)6-Beta-D-Mannosyl-Diacetylchitobiosyldiphosphodolichol, Human Uterine Homolog [endoplasmic reticulum] + 5.0875e-08 prot_Q92685 [extracellular] → H+ [endoplasmic reticulum] + 0.1 Dolichyl Phosphate [endoplasmic reticulum] + 0.1 (Alpha-D-Mannosyl)7-Beta-D-Mannosyl-Diacetylchitobiosyldiphosphodolichol, Human Uterine Homolog [endoplasmic reticulum]. Dolichyl-Phosphate-Mannose-Glycolipid Alpha-Mannosyltransferase (Uterus) (No1), encoded by ALG3.
- 0.1 Dolichyl Phosphate D-Mannose, Human Uterine Homolog + 0.1 (Alpha-D-Mannosyl)7-Beta-D-Mannosyl-Diacetylchitobiosyldiphosphodolichol, Human Uterine Homolog → H+ + 0.1 Dolichyl Phosphate + 0.1 (Alpha-D-Mannosyl)8-Beta-D-Mannosyl-Diacetylchitobiosyldiphosphodolichol, Human Uterine Homolog in the endoplasmic reticulum. Dolichyl-Phosphate-Mannose-Glycolipid Alpha-Mannosyltransferase (Uterus) (EC 2.4.1.130), no gene assigned.
- 0.1 Dolichyl Beta-D-Glucosyl Phosphate, Human Uterine Homolog + 0.1 (Alpha-D-Mannosyl)8-Beta-D-Mannosyl-Diacetylchitobiosyldiphosphodolichol, Human Uterine Homolog → H+ + 0.1 Dolichyl Phosphate + 0.1 Alpha-D-Glucosyl-(Alpha-D-Mannosyl)8-Beta-D-Mannosyl-Diacetylchitobiosyldiphosphodolichol, Human Uterine Homolog in the endoplasmic reticulum. Dolichol Phosphate Flippase (Uterus), no gene assigned.
- 0.1 Dolichyl Beta-D-Glucosyl Phosphate, Human Uterine Homolog [endoplasmic reticulum] + 0.1 Alpha-D-Glucosyl-(Alpha-D-Mannosyl)8-Beta-D-Mannosyl-Diacetylchitobiosyldiphosphodolichol, Human Uterine Homolog [endoplasmic reticulum] + 5.0875e-08 prot_Q9Y672 [extracellular] → H+ [endoplasmic reticulum] + 0.1 Dolichyl Phosphate [endoplasmic reticulum] + 0.1 (Alpha-D-Glucosyl)2-(Alpha-D-Mannosyl)8-Beta-D-Mannosyl-Diacetylchitobiosyldiphosphodolichol, Human Uterine Homolog [endoplasmic reticulum]. Dolichyl-Phosphate-Glucose-Glycolipid Alpha-Glucosyltransferase (Uterus) (No1), encoded by ALG6.
- 0.1 Dolichyl Beta-D-Glucosyl Phosphate, Human Uterine Homolog [endoplasmic reticulum] + 0.1 (Alpha-D-Glucosyl)2-(Alpha-D-Mannosyl)8-Beta-D-Mannosyl-Diacetylchitobiosyldiphosphodolichol, Human Uterine Homolog [endoplasmic reticulum] + 5.0875e-08 prot_Q9BVK2 [extracellular] → H+ [endoplasmic reticulum] + 0.1 Dolichyl Phosphate [endoplasmic reticulum] + 0.1 (Alpha-D-Glucosyl)3-(Alpha-D-Mannosyl)8-Beta-D-Mannosyl-Diacetylchitobiosyldiphosphodolichol, Human Uterine Homolog [endoplasmic reticulum]. Dolichyl-Phosphate-Glucose-Glycolipid Alpha-Glucosyltransferase (Uterus) (No1), encoded by ALG8.
- UDP-N-acetylglucosamine [cytosol] + 0.1 Dolichyl Phosphate [cytosol] + 0.00017921 prot_Q9H3H5 [extracellular] → UMP [cytosol] + 0.1 N-Acetyl-D-Glucosaminyldiphosphodolichol, Human Uterine Homolog [cytosol]. UDP-GlcNac:Dolichol-Phosphate GlcNac Phosphotransferase (Uterus) (No1), encoded by DPAGT1.
- UDP-N-acetylglucosamine + 0.1 N-Acetyl-D-Glucosaminyldiphosphodolichol, Human Uterine Homolog → H+ + UDP + 0.1 N,N-Diacetylchitobiosyldiphosphodolichol, Human Uterine Homolog in the cytosol. UDP-GlcNac:N-Acetyl-D-Glucosaminyl Diphosphodolichol N-Acetyl-D-Glucosaminyltransferase (Uterus) (EC 2.4.1.141), no gene assigned.
- GDP-mannose [cytosol] + 0.1 N,N-Diacetylchitobiosyldiphosphodolichol, Human Uterine Homolog [cytosol] + 95.7854 prot_Q9BT22 [extracellular] → GDP [cytosol] + H+ [cytosol] + 0.1 Beta-D-Mannosyldiacetylchitobiosyldiphosphodolichol, Human Uterine Homolog [cytosol]. GDPmannose:Chitobiosyldiphosphodolichol Beta-D-Mannosyltransferase (Uterus) (No1), encoded by ALG1.
- GDP-mannose [cytosol] + 0.1 Beta-D-Mannosyldiacetylchitobiosyldiphosphodolichol, Human Uterine Homolog [cytosol] + 95.7854 prot_Q9H553 [extracellular] → GDP [cytosol] + H+ [cytosol] + 0.1 Alpha-D-Mannosyl-Beta-D-Mannosyl-Diacylchitobiosyldiphosphodolichol, Human Uterine Homolog [cytosol]. Glycolipid 1, 3-Alpha-D-Mannosyltransferase (Uterus) (No1), encoded by ALG2.
- GDP-mannose + 0.1 Alpha-D-Mannosyl-Beta-D-Mannosyl-Diacylchitobiosyldiphosphodolichol, Human Uterine Homolog → GDP + H+ + 0.1 (Alpha-D-Mannosyl)2-Beta-D-Mannosyl-Diacetylchitobiosyldiphosphodolichol, Human Uterine Homolog in the cytosol. Glycolipid 1, 6-Alpha-D-Mannosyltransferase (Uterus) (EC 2.4.1.38), no gene assigned.
- GDP-mannose + 0.1 (Alpha-D-Mannosyl)2-Beta-D-Mannosyl-Diacetylchitobiosyldiphosphodolichol, Human Uterine Homolog → GDP + H+ + 0.1 (Alpha-D-Mannosyl)3-Beta-D-Mannosyl-Diacetylchitodiphosphodolichol, Human Uterine Homolog in the cytosol. Glycolipid 1, 2-Alpha-D-Mannosyltransferase (Uterus) (EC 2.4.1.131), no gene assigned.
- GDP-mannose + 0.1 (Alpha-D-Mannosyl)3-Beta-D-Mannosyl-Diacetylchitodiphosphodolichol, Human Uterine Homolog → GDP + H+ + 0.1 (Alpha-D-Mannosyl)4-Beta-D-Mannosyl-Diacetylchitobiosyldiphosphodolichol, Human Uterine Homolog in the cytosol. Glycolipid 1, 2-Alpha-D-Mannosyltransferase (Uterus) (EC 2.4.1.131), no gene assigned.
- (Alpha-D-Mannosyl)4-Beta-D-Mannosyl-Diacetylchitobiosyldiphosphodolichol, Human Uterine Homolog [cytosol] → (Alpha-D-Mannosyl)4-Beta-D-Mannosyl-Diacetylchitobiosyldiphosphodolichol, Human Uterine Homolog [endoplasmic reticulum]. Transport of (Alpha-D-Mannosyl)4-Beta-D-Mannosyl-Diacetylchitobiosyldiphosphodolichol Flippase, no gene assigned.
- UDP-glucose [cytosol] + 0.1 Dolichyl Phosphate [cytosol] + 3.858e-06 prot_Q9Y673 [extracellular] → UDP [cytosol] + 0.1 Dolichyl Beta-D-Glucosyl Phosphate, Human Uterine Homolog [cytosol]. UDPglucose:Dolichyl-Phosphate Beta-D-Glucosyltransferase (Uterus) (No1), encoded by ALG5.
- 0.1 Dolichyl Beta-D-Glucosyl Phosphate, Human Uterine Homolog [cytosol] → 0.1 Dolichyl Beta-D-Glucosyl Phosphate, Human Uterine Homolog [endoplasmic reticulum]. Dolichyl Beta-D-Glucosyl Phosphate Flippase (Uterus), no gene assigned.
- 0.1 Dolichol, Human Uterine Homolog [cytosol] → 0.1 Dolichol, Human Uterine Homolog [endoplasmic reticulum]. Dolichol Diffusion, Human (Uterus) (reversible) (EC 3.6.1.43), no gene assigned.
- PPi + trans,trans,cis-geranyl-geranyl-pp → pmet_HMR_1532 in the cytosol. (arm), encoded by GGPS1 or FDPS.
- pmet_HMR_1532 [cytosol] + 2.8935e-08 prot_O95749 [extracellular] → dimethylallyl-PP [cytosol] + farnesyl-PP [cytosol]. (No1), encoded by GGPS1.
- dimethylallyl-PP + farnesyl-PP → pmet_HMR_1532_REV in the cytosol. (reversible) (arm), encoded by GGPS1 or FDPS.
- 2.8935e-08 prot_O95749 [extracellular] + pmet_HMR_1532_REV [cytosol] → PPi [cytosol] + trans,trans,cis-geranyl-geranyl-pp [cytosol]. (reversible) (No1), encoded by GGPS1.
- isopentenyl-pPP [cytosol] + 17.6 trans,trans,cis-geranyl-geranyl-pp [cytosol] + 2.8935e-08 prot_Q86SQ9 [extracellular] → 0.1 dehydrodolichol-diphosphate [cytosol] + 17.6 PPi [cytosol]. (No1), encoded by DHDDS.
- 0.00024428 prot_P14324 [extracellular] + pmet_HMR_1532_REV [cytosol] → PPi [cytosol] + trans,trans,cis-geranyl-geranyl-pp [cytosol]. (reversible) (No2), encoded by FDPS.
- pmet_HMR_1532 [cytosol] + 0.00024428 prot_P14324 [extracellular] → dimethylallyl-PP [cytosol] + farnesyl-PP [cytosol]. (No2), encoded by FDPS.